iAF692modified (desmondlun/MOST): Glycine, serine, alanine, and threonine metabolism
Organism: an organism or community that the file does not name
3 reactions.
The model file names no subsystems; reactions are grouped by the subsystem or pathway that their identifiers have in BiGG, VMH, KEGG or MetaCyc, so a group may be only a fragment of its pathway.

1. glycine hydroxymethyltransferase (GHMT2)
   L-Serine + 5 6 7 8-Tetrahydrofolate → Glycine + H2O + 5 10-Methylenetetrahydrofolate  (cytosol)

2. Threonine Aldolase (THRAr)
   L-Threonine ⇌ Acetaldehyde + Glycine  (cytosol)

3. aspartate kinase irreversible (ASPKi)
   L-Aspartate + ATP → 4-Phospho-L-aspartate + ADP  (cytosol)